One subsystem of P3_C9 (Mvgnu/glyclact), a genome-scale metabolic model of an organism or community that the file does not name: 230 reactions and 101 genes (part 1 of 2).
The model file names no subsystems; reactions are grouped by the subsystem or pathway that their identifiers have in BiGG, VMH, KEGG or MetaCyc, so a group may be only a fragment of its pathway.

reaction | equation | compartment | EC | gene rule | PMID
1,2 diacylglycerol transport via flipping (periplasm to cytoplasm, n-C14:0) | 1,2-Diacyl-sn-glycerol (ditetradecanoyl, n-C14:0) [periplasm] → 1,2-Diacyl-sn-glycerol (ditetradecanoyl, n-C14:0) [cytosol] | several | - | - | -
1,2 diacylglycerol transport via flipping (periplasm to cytoplasm, n-C16:0) | 1,2-Diacyl-sn-glycerol (dihexadecanoyl, n-C16:0) [periplasm] → 1,2-Diacyl-sn-glycerol (dihexadecanoyl, n-C16:0) [cytosol] | several | - | - | -
1,2 diacylglycerol transport via flipping (periplasm to cytoplasm, n-C18:0) | 1,2-Diacyl-sn-glycerol (dioctadecanoyl, n-C18:0) [periplasm] → 1,2-Diacyl-sn-glycerol (dioctadecanoyl, n-C18:0) [cytosol] | several | - | - | -
1,2 diacylglycerol transport via flipping (periplasm to cytoplasm, n-C18:1) | 1,2-Diacyl-sn-glycerol (dioctadec-11-enoyl, n-C18:1) [periplasm] → 1,2-Diacyl-sn-glycerol (dioctadec-11-enoyl, n-C18:1) [cytosol] | several | - | - | -
2 5 diketo D gluconate transport via proton symport  reversible  periplasm | 2,5-diketo-D-gluconate [periplasm] + H+ [periplasm] → 2,5-diketo-D-gluconate [cytosol] + H+ [cytosol] | several | - | - | -
2-Acyl-sn-glycero-3-phosphatidate (n-C12:0) transporter via facilitated diffusion (periplasm) | 2-dodecanoyl-sn-glycerol 3-phosphate [periplasm] → 2-dodecanoyl-sn-glycerol 3-phosphate [cytosol] | several | - | - | -
2-Acyl-sn-glycero-3-phosphatidate (n-C14:1) transporter via facilitated diffusion (periplasm) | 2-tetradec-7-enoyl-sn-glycerol 3-phosphate [periplasm] → 2-tetradec-7-enoyl-sn-glycerol 3-phosphate [cytosol] | several | - | - | -
2-Acyl-sn-glycero-3-phosphatidate (n-C16:1) transporter via facilitated diffusion (periplasm) | 2-hexadec-9-enoyl-sn-glycerol 3-phosphate [periplasm] → 2-hexadec-9-enoyl-sn-glycerol 3-phosphate [cytosol] | several | - | - | -
2-Acyl-sn-glycero-3-phosphoethanolamine (n-C14:1) transporter via facilitated diffusion (periplasm) | 2-Acyl-sn-glycero-3-phosphoethanolamine (n-C14:1) [periplasm] → 2-Acyl-sn-glycero-3-phosphoethanolamine (n-C14:1) [cytosol] | several | - | - | -
2-Acyl-sn-glycero-3-phosphoethanolamine (n-C16:1) transporter via facilitated diffusion (periplasm) | 2-Acyl-sn-glycero-3-phosphoethanolamine (n-C16:1) [periplasm] → 2-Acyl-sn-glycero-3-phosphoethanolamine (n-C16:1) [cytosol] | several | - | - | -
2-Acyl-sn-glycero-3-phosphoglycerol (n-C14:0) transporter via facilitated diffusion (periplasm) | 2-Acyl-sn-glycero-3-phosphoglycerol (n-C14:0) [periplasm] → 2-Acyl-sn-glycero-3-phosphoglycerol (n-C14:0) [cytosol] | several | - | - | -
2-Acyl-sn-glycero-3-phosphoglycerol (n-C14:1) transporter via facilitated diffusion (periplasm) | 2-Acyl-sn-glycero-3-phosphoglycerol (n-C14:1) [periplasm] → 2-Acyl-sn-glycero-3-phosphoglycerol (n-C14:1) [cytosol] | several | - | - | -
2-Acyl-sn-glycero-3-phosphoglycerol (n-C16:1) transporter via facilitated diffusion (periplasm) | 2-Acyl-sn-glycero-3-phosphoglycerol (n-C16:1) [periplasm] → 2-Acyl-sn-glycero-3-phosphoglycerol (n-C16:1) [cytosol] | several | - | - | -
2-Acyl-sn-glycero-3-phosphoglycerol (n-C18:0) transporter via facilitated diffusion (periplasm) | 2-Acyl-sn-glycero-3-phosphoglycerol (n-C18:0) [periplasm] → 2-Acyl-sn-glycero-3-phosphoglycerol (n-C18:0) [cytosol] | several | - | - | -
2-Acyl-sn-glycero-3-phosphoglycerol (n-C18:1) transporter via facilitated diffusion (periplasm) | 2-Acyl-sn-glycero-3-phosphoglycerol (n-C18:1) [periplasm] → 2-Acyl-sn-glycero-3-phosphoglycerol (n-C18:1) [cytosol] | several | - | - | -
2-oxobutanoate transport out via proton symport (periplasm) | 2-Oxobutanoate [periplasm] + H+ [periplasm] → 2-Oxobutanoate [cytosol] + H+ [cytosol] | several | - | - | -
4-hydroxybenzoate transport out via antiporter | 4-Hydroxybenzoate [cytosol] + H+ [periplasm] → 4-Hydroxybenzoate [periplasm] + H+ [cytosol] | several | - | ANFKBPLA_01437 and ANFKBPLA_02273 | -
4 Oxopentanoate transport via Na symport | 4 Oxopentanoate [periplasm] + Sodium [periplasm] → 4 Oxopentanoate [cytosol] + Sodium [cytosol] | several | - | - | -
Acetaldehyde reversible transport (periplasm) | Acetaldehyde [periplasm] ⇌ Acetaldehyde [cytosol] | several | - | none (spontaneous) | -
N-Acetyl-D-glucosamine transport via PEP:Pyr PTS  (periplasm) | N-Acetyl-D-glucosamine [periplasm] + Phosphoenolpyruvate [cytosol] → N-Acetyl-D-glucosamine 6-phosphate [cytosol] + Pyruvate [cytosol] | several | - | ANFKBPLA_01627 | -
N-acetyl-D-mannosamine transport via PTS  (periplasm) | N-Acetyl-D-mannosamine [periplasm] + Phosphoenolpyruvate [cytosol] → N-Acetyl-D-mannosamine 6-phosphate [cytosol] + Pyruvate [cytosol] | several | - | ANFKBPLA_01627 | -
O-Acetyl-L-serine export via facilitated transport | O-Acetyl-L-serine [cytosol] → O-Acetyl-L-serine [periplasm] | several | - | ANFKBPLA_00933 or ANFKBPLA_01830 | -
Acetate reversible transport via proton symport (periplasm) | Acetate [periplasm] + H+ [periplasm] → Acetate [cytosol] + H+ [cytosol] | several | - | - | -
Adenine transport via proton symport (reversible) (periplasm) | Adenine [periplasm] + H+ [periplasm] → Adenine [cytosol] + H+ [cytosol] | several | - | ANFKBPLA_02681 | -
AEP transport via ABC system periplasm | 2-Aminoethylphosphonate [periplasm] + ATP [cytosol] + H2O [cytosol] → 2-Aminoethylphosphonate [cytosol] + ADP [cytosol] + H+ [cytosol] + Phosphate [cytosol] | several | - | ANFKBPLA_02084 or ANFKBPLA_02822 | -
D-alanyl-D-alanine (DalaDala) transport via ABC system (periplasm) | D-Alanyl-D-alanine [periplasm] + ATP [cytosol] + H2O [cytosol] → ADP [cytosol] + D-Alanyl-D-alanine [cytosol] + H+ [cytosol] + Phosphate [cytosol] | several | - | (ANFKBPLA_01828 and ANFKBPLA_01944) or (ANFKBPLA_01827 and ANFKBPLA_01828 and ANFKBPLA_02588) or (ANFKBPLA_01828 and ANFKBPLA_01944 and ANFKBPLA_01947) or (ANFKBPLA_01828 and ANFKBPLA_01944 and ANFKBPLA_02588) or (ANFKBPLA_01827 and ANFKBPLA_01828 and ANFKBPLA_01944 and ANFKBPLA_02588) or (ANFKBPLA_01828 and ANFKBPLA_01944 and ANFKBPLA_01947 and ANFKBPLA_02935) or (ANFKBPLA_01829 and ANFKBPLA_01945 and ANFKBPLA_01947 and ANFKBPLA_02588) or (ANFKBPLA_01829 and ANFKBPLA_01945 and ANFKBPLA_01947 and ANFKBPLA_02586 and ANFKBPLA_02588) | -
Allantoin transport in via proton symport (periplasm) | Allantoin [periplasm] + H+ [periplasm] → Allantoin [cytosol] + H+ [cytosol] | several | - | ANFKBPLA_02835 | -
D-allose transport via ABC system (periplasm) | D-Allose [periplasm] + ATP [cytosol] + H2O [cytosol] → ADP [cytosol] + D-Allose [cytosol] + H+ [cytosol] + Phosphate [cytosol] | several | - | ANFKBPLA_02335 | -
Ampicilin transport  periplasm | Ampicillin [periplasm] → Ampicillin [cytosol] | several | - | - | -
L-ascorbate transport via PEP:Pyr PTS (periplasm) | L-Ascorbate [periplasm] + Phosphoenolpyruvate [cytosol] → L-ascorbate-6-phosphate [cytosol] + Pyruvate [cytosol] | several | - | ANFKBPLA_01627 | -
L-asparagine reversible transport via proton symport (periplasm) | L-Asparagine [periplasm] + H+ [periplasm] → L-Asparagine [cytosol] + H+ [cytosol] | several | - | ANFKBPLA_01471 | -
Arsenate reversible transport via symport (periplasm) | Arsenate [periplasm] + H+ [periplasm] → Arsenate [cytosol] + H+ [cytosol] | several | - | ANFKBPLA_01967 | -
L-aspartate transport via ABC system (periplasm) | L-Aspartate [periplasm] + ATP [cytosol] + H2O [cytosol] → ADP [cytosol] + L-Aspartate [cytosol] + H+ [cytosol] + Phosphate [cytosol] | several | 3.6.3.21 | ANFKBPLA_02847 or ANFKBPLA_02852 | -
Beta-alanine transport in via proton symport (periplasm) | Beta-Alanine [periplasm] + H+ [periplasm] → Beta-Alanine [cytosol] + H+ [cytosol] | several | - | ANFKBPLA_02427 | -
Bicarbonate transport via ABC system (periplasm) | ATP [cytosol] + H2O [cytosol] + Bicarbonate [periplasm] → ADP [cytosol] + H+ [cytosol] + Bicarbonate [cytosol] + Phosphate [cytosol] | several | - | ANFKBPLA_01988 and ANFKBPLA_02355 | -
Biliverdin transport via diffusion  periplasm to cytoplasm | Biliverdin cytosol [periplasm] ⇌ Biliverdin cytosol [cytosol] | several | - | - | -
Butanol transport via proton symport (periplasm) | Butanol [periplasm] + H+ [periplasm] → Butanol [cytosol] + H+ [cytosol] | several | - | - | -
Butanesulfonate transport via ABC system (periplasm) | ATP [cytosol] + Butanesulfonate [periplasm] + H2O [cytosol] → ADP [cytosol] + Butanesulfonate [cytosol] + H+ [cytosol] + Phosphate [cytosol] | several | - | ANFKBPLA_01988 or ANFKBPLA_02598 or (ANFKBPLA_00761 and ANFKBPLA_02597) or (ANFKBPLA_02597 and ANFKBPLA_02598) or (ANFKBPLA_02578 and ANFKBPLA_02597 and ANFKBPLA_02598) | -
Benzyl alcohol transport in via proton symport (periplasm) | Benzyl alcohol [periplasm] + H+ [periplasm] → Benzyl alcohol [cytosol] + H+ [cytosol] | several | - | - | -
Benzaldehyde transport in via proton symport (periplasm) | Benzaldehyde [periplasm] + H+ [periplasm] → Benzaldehyde [cytosol] + H+ [cytosol] | several | - | - | -
Benzoate transport in via proton symport (periplasm) | Benzoate [periplasm] + H+ [periplasm] → Benzoate [cytosol] + H+ [cytosol] | several | - | - | -
Cadmium (Cd+2) transport out via proton antiport (periplasm) | Cadmium [cytosol] + H+ [periplasm] + Potassium [periplasm] → Cadmium [periplasm] + H+ [cytosol] + Potassium [cytosol] | several | - | ANFKBPLA_00577 or ANFKBPLA_01227 or (ANFKBPLA_00577 and ANFKBPLA_01227) or (ANFKBPLA_01226 and ANFKBPLA_02574) or (ANFKBPLA_00577 and ANFKBPLA_01226 and ANFKBPLA_02574) | -
L-Cysteinylglycine (Cys-Gly) transport via ABC system (periplasm) | ATP [cytosol] + Cys Gly [periplasm] + H2O [cytosol] → ADP [cytosol] + Cys Gly [cytosol] + H+ [cytosol] + Phosphate [cytosol] | several | - | (ANFKBPLA_01828 and ANFKBPLA_01944) or (ANFKBPLA_01828 and ANFKBPLA_01944 and ANFKBPLA_01947) or (ANFKBPLA_01828 and ANFKBPLA_01944 and ANFKBPLA_01947 and ANFKBPLA_02935) or (ANFKBPLA_01829 and ANFKBPLA_01945 and ANFKBPLA_01947 and ANFKBPLA_02588) or (ANFKBPLA_01829 and ANFKBPLA_01945 and ANFKBPLA_01947 and ANFKBPLA_02586 and ANFKBPLA_02588) | -
Choline transport via ABC system (periplasm) | ATP [cytosol] + Choline [periplasm] + H2O [cytosol] → ADP [cytosol] + Choline [cytosol] + H+ [cytosol] + Phosphate [cytosol] | several | - | ANFKBPLA_00123 | -
Chitobiose transport via PEP:Pyr PTS (periplasm) | N,N'-diacetylchitobiose [periplasm] + Phosphoenolpyruvate [cytosol] → Diacetylchitobiose-6-phosphate [cytosol] + Pyruvate [cytosol] | several | - | ANFKBPLA_01627 | -
Chloramphenicol transport via diffusion  periplasm to cytosol | Chloramphenicol [periplasm] → Chloramphenicol [cytosol] | several | - | - | -
CO2 transporter via diffusion (periplasm) | CO2 [periplasm] ⇌ CO2 [cytosol] | several | - | none (spontaneous) | -
Cobalt transport out via proton antiporter (periplasm) | Co2+ [cytosol] + H+ [periplasm] + Potassium [periplasm] → Co2+ [periplasm] + H+ [cytosol] + Potassium [cytosol] | several | - | ANFKBPLA_00577 or ANFKBPLA_01227 or (ANFKBPLA_00577 and ANFKBPLA_01227) or (ANFKBPLA_01226 and ANFKBPLA_02574) or (ANFKBPLA_00577 and ANFKBPLA_01226 and ANFKBPLA_02574) | -
Conyferyl alcohol transport via diffusion   periplasm | Coniferol [periplasm] ⇌ Coniferol [cytosol] | several | - | - | -
L-carnitine outward transport (H+ antiport) | L-Carnitine [periplasm] + H+ [periplasm] → L-Carnitine [cytosol] + H+ [cytosol] | several | - | ANFKBPLA_02671 | -
Chromate transport via ABC system (periplasm) | ATP [cytosol] + Chromate [periplasm] + H2O [cytosol] → ADP [cytosol] + Chromate [cytosol] + H+ [cytosol] + Phosphate [cytosol] | several | - | ANFKBPLA_02822 | -
Cretinine transport via proton symport  reversible  periplasm | Creatinine [periplasm] + H+ [periplasm] → Creatinine [cytosol] + H+ [cytosol] | several | - | - | -
Crotonobetaine transport via ABC system (periplasm) | ATP [cytosol] + Crotonobetaine [periplasm] + H2O [cytosol] → ADP [cytosol] + Crotonobetaine [cytosol] + H+ [cytosol] + Phosphate [cytosol] | several | - | - | -
Cronobetaine outward transport (H+ antiport) | Crotonobetaine [periplasm] + H+ [periplasm] ⇌ Crotonobetaine [cytosol] + H+ [cytosol] | several | - | ANFKBPLA_02671 | -
Cyanate transport via proton symport  periplasm | Hydrogen cyanide [periplasm] + H+ [periplasm] → Hydrogen cyanide [cytosol] + H+ [cytosol] | several | - | - | -
Cyanate transport via proton symport (periplasm) | Cyanate [periplasm] + H+ [periplasm] → Cyanate [cytosol] + H+ [cytosol] | several | - | - | -
M-diaminopimelic acid ABC transport (periplasm) | Meso-2,6-Diaminoheptanedioate [periplasm] + ATP [cytosol] + H2O [cytosol] → Meso-2,6-Diaminoheptanedioate [cytosol] + ADP [cytosol] + H+ [cytosol] + Phosphate [cytosol] | several | - | - | -
Deoxy D ribose transport via proton symport periplasm | Deoxyribose [periplasm] + H+ [periplasm] → Deoxyribose [cytosol] + H+ [cytosol] | several | - | ANFKBPLA_00760 | -
D tyrosine reversible transport via proton symport  periplasm | H+ [periplasm] + D Tyrosine [periplasm] → H+ [cytosol] + D Tyrosine [cytosol] | several | - | - | -
1-deoxy-d-xyluose transport | 1-deoxy-D-xylulose [periplasm] + H+ [periplasm] → 1-deoxy-D-xylulose [cytosol] + H+ [cytosol] | several | - | - | -
Ethanolamine transport in via proton symport | Ethanolamine [periplasm] + H+ [periplasm] → Ethanolamine [cytosol] + H+ [cytosol] | several | - | ANFKBPLA_01958 | -
Ethanesulfonate transport via ABC system (periplasm) | ATP [cytosol] + Ethanesulfonate [periplasm] + H2O [cytosol] → ADP [cytosol] + Ethanesulfonate [cytosol] + H+ [cytosol] + Phosphate [cytosol] | several | - | ANFKBPLA_01988 or ANFKBPLA_02598 or (ANFKBPLA_00761 and ANFKBPLA_02597) or (ANFKBPLA_02597 and ANFKBPLA_02598) or (ANFKBPLA_02578 and ANFKBPLA_02597 and ANFKBPLA_02598) | -
Ethanol reversible transport via diffusion (periplasm) | Ethanol [periplasm] ⇌ Ethanol [cytosol] | several | - | none (spontaneous) | -
Fatty-acid--CoA ligase (isobutanoate transport via vectoral Co-A coupling) | ATP [cytosol] + CoA [cytosol] + H+ [periplasm] + Isobutyrate [periplasm] → AMP [cytosol] + H+ [cytosol] + Isobutyryl-CoA [cytosol] + Diphosphate [cytosol] | several | - | - | -
Fatty-acid--CoA ligase (butanoate transport via vectoral Co-A coupling) | ATP [cytosol] + Butyrate (n-C4:0) [periplasm] + CoA [cytosol] + H+ [periplasm] → AMP [cytosol] + Butanoyl-CoA [cytosol] + H+ [cytosol] + Diphosphate [cytosol] | several | - | - | -
Fatty-acid--CoA ligase (isovalerate transport via vectoral Co-A coupling) | 3-Methylbutanoic acid [periplasm] + ATP [cytosol] + CoA [cytosol] + H+ [periplasm] → AMP [cytosol] + H+ [cytosol] + Isovaleryl-CoA [cytosol] + Diphosphate [cytosol] | several | - | - | -
Fatty-acid--CoA ligase (pentanoate / valerate transport via vectoral Co-A coupling) | ATP [cytosol] + CoA [cytosol] + H+ [periplasm] + Pentanoate [periplasm] → AMP [cytosol] + H+ [cytosol] + Diphosphate [cytosol] + Pentanoyl-CoA [cytosol] | several | - | - | -
FAD transporter, periplasm | FAD [cytosol] → FAD [periplasm] | several | - | ANFKBPLA_00692 | -
Iron (III) transport via ABC system (GTP) (periplasm) | Iron (Fe3+) [periplasm] + GTP [cytosol] + H2O [cytosol] → Iron (Fe3+) [cytosol] + GDP [cytosol] + H+ [cytosol] + Phosphate [cytosol] | several | - | ANFKBPLA_01147 | -
Enterochelin transport2 via ABC system periplasm | ATP [cytosol] + Enterochelin [cytosol] + H2O [cytosol] → ADP [cytosol] + Enterochelin [periplasm] + H+ [cytosol] + Phosphate [cytosol] | several | - | ANFKBPLA_01454 | -
Enterochelin transport (secretion) | Enterochelin [cytosol] + H+ [periplasm] → Enterochelin [periplasm] + H+ [cytosol] | several | - | ANFKBPLA_02235 | -
Ferulate transport via diffusion   periplasm | Ferulate [periplasm] ⇌ Ferulate [cytosol] | several | - | - | -
FMN transporter, periplasm | FMN C17H19N4O9P [cytosol] → FMN C17H19N4O9P [periplasm] | several | - | ANFKBPLA_00692 | -
Formamide transport | Formamide [cytosol] ⇌ Formamide [periplasm] | several | - | - | -
Formate transport via diffusion (cytoplasm to periplasm) | Formate [cytosol] → Formate [periplasm] | several | - | - | -
Fructose transport via PEP:Pyr PTS (f6p generating) (periplasm) | D-Fructose [periplasm] + Phosphoenolpyruvate [cytosol] → D-Fructose 6-phosphate [cytosol] + Pyruvate [cytosol] | several | - | ANFKBPLA_01627 | -
D-fructose transport via PEP:Pyr PTS (periplasm) | D-Fructose [periplasm] + Phosphoenolpyruvate [cytosol] → D-Fructose 1-phosphate [cytosol] + Pyruvate [cytosol] | several | - | ANFKBPLA_01627 | -
L-fucose transport via proton symport (periplasm) | L-Fucose [periplasm] + H+ [periplasm] → L-Fucose [cytosol] + H+ [cytosol] | several | - | ANFKBPLA_01704 or ANFKBPLA_02565 | -
Sn-glycerol-3-phosphocholine transport via ABC system (periplasm) | ATP [cytosol] + Sn-Glycero-3-phosphocholine [periplasm] + H2O [cytosol] → ADP [cytosol] + Sn-Glycero-3-phosphocholine [cytosol] + H+ [cytosol] + Phosphate [cytosol] | several | - | ANFKBPLA_01971 | -
Sn-glycerol-3-phosphoethanolamine transport via ABC system (periplasm) | ATP [cytosol] + Sn-Glycero-3-phosphoethanolamine [periplasm] + H2O [cytosol] → ADP [cytosol] + Sn-Glycero-3-phosphoethanolamine [cytosol] + H+ [cytosol] + Phosphate [cytosol] | several | - | ANFKBPLA_01971 | -
Sn-glycerol-3-phosphoglycerol transport via ABC system (periplasm) | ATP [cytosol] + Glycerophosphoglycerol [periplasm] + H2O [cytosol] → ADP [cytosol] + Glycerophosphoglycerol [cytosol] + H+ [cytosol] + Phosphate [cytosol] | several | - | ANFKBPLA_01971 | -
Galactitol transport via PEP:Pyr PTS (periplasm) | Galactitol [periplasm] + Phosphoenolpyruvate [cytosol] → Galactitol 1-phosphate [cytosol] + Pyruvate [cytosol] | several | - | ANFKBPLA_01627 | -
D-galacturonate transport via proton symport, reversible (periplasm) | D-Galacturonate [periplasm] + H+ [periplasm] → D-Galacturonate [cytosol] + H+ [cytosol] | several | - | - | -
D-galactose transport in via proton symport (periplasm) | D-Galactose [periplasm] + H+ [periplasm] → D-Galactose [cytosol] + H+ [cytosol] | several | - | ANFKBPLA_01631 | -
D-glucosamine transport via PEP:Pyr PTS (periplasm) | D-Glucosamine [periplasm] + Phosphoenolpyruvate [cytosol] → D-Glucosamine 6-phosphate [cytosol] + Pyruvate [cytosol] | several | - | ANFKBPLA_01627 | -
Glycaldehyde transport via ABC system  periplasm | ATP [cytosol] + Glycolaldehyde [periplasm] + H2O [cytosol] → ADP [cytosol] + Glycolaldehyde [cytosol] + H+ [cytosol] + Phosphate [cytosol] | several | - | - | -
D-gluconate transport via proton symport, reversible (periplasm) | D-Gluconate [periplasm] + H+ [periplasm] → D-Gluconate [cytosol] + H+ [cytosol] | several | - | ANFKBPLA_01939 | -
D-glucose transport via PEP:Pyr PTS (periplasm) | D-Glucose [periplasm] + Phosphoenolpyruvate [cytosol] → D-Glucose 6-phosphate [cytosol] + Pyruvate [cytosol] | several | - | ANFKBPLA_01627 | -
D-glucose transport in via proton symport (periplasm) | D-Glucose [periplasm] + H+ [periplasm] → D-Glucose [cytosol] + H+ [cytosol] | several | - | ANFKBPLA_01631 | -
L-glutamine transport via ABC system (periplasm) | ATP [cytosol] + L-Glutamine [periplasm] + H2O [cytosol] → ADP [cytosol] + L-Glutamine [cytosol] + H+ [cytosol] + Phosphate [cytosol] | several | 3.6.3.21 | ANFKBPLA_02852 or (ANFKBPLA_01086 and ANFKBPLA_01087) or (ANFKBPLA_01086 and ANFKBPLA_02853) or (ANFKBPLA_02852 and ANFKBPLA_02853) | -
L-glutamate transport via ABC system (periplasm) | ATP [cytosol] + L-Glutamate [periplasm] + H2O [cytosol] → ADP [cytosol] + L-Glutamate [cytosol] + H+ [cytosol] + Phosphate [cytosol] | several | 3.6.3.21 | ANFKBPLA_02847 or ANFKBPLA_02852 | -
4-aminobutyrate/glutamate antiport (periplasm) | 4-Aminobutanoate [cytosol] + L-Glutamate [periplasm] ⇌ 4-Aminobutanoate [periplasm] + L-Glutamate [cytosol] | several | - | - | -
4-aminobutyrate transport in via proton symport (periplasm) | 4-Aminobutanoate [periplasm] + H+ [periplasm] → 4-Aminobutanoate [cytosol] + H+ [cytosol] | several | - | ANFKBPLA_02427 | -
Glycine betaine transport via ABC system (periplasm) | ATP [cytosol] + Glycine betaine [periplasm] + H2O [cytosol] → ADP [cytosol] + Glycine betaine [cytosol] + H+ [cytosol] + Phosphate [cytosol] | several | - | ANFKBPLA_00123 or ANFKBPLA_00858 | -
Sn-Glycerol 3-phosphate transport via ABC system (periplasm) | ATP [cytosol] + Glycerol 3-phosphate [periplasm] + H2O [cytosol] → ADP [cytosol] + Glycerol 3-phosphate [cytosol] + H+ [cytosol] + Phosphate [cytosol] | several | 3.6.3.20 | ANFKBPLA_01971 | -
Glycerol transport via channel (periplasm) | Glycerol [cytosol] ⇌ Glycerol [periplasm] | several | - | ANFKBPLA_00926 (can also be spontaneous) | -
Guanine transport in via proton symport (periplasm) | Guanine [periplasm] + H+ [periplasm] → Guanine [cytosol] + H+ [cytosol] | several | - | ANFKBPLA_02681 | -
Guanine transport via diffusion (periplasm) | Guanine [periplasm] ⇌ Guanine [cytosol] | several | - | - | -
L-gulonate transport | L-gulonate [periplasm] + H+ [periplasm] → L-gulonate [cytosol] + H+ [cytosol] | several | - | - | -
H2O transport via diffusion (periplasm) | H2O [periplasm] ⇌ H2O [cytosol] | several | - | none (spontaneous) | -
L-histidine transport via ABC system (periplasm) | ATP [cytosol] + H2O [cytosol] + L-Histidine [periplasm] → ADP [cytosol] + H+ [cytosol] + L-Histidine [cytosol] + Phosphate [cytosol] | several | 3.6.3.21 | ANFKBPLA_02852 | -
L-histidine reversible transport via proton symport (periplasm) | H+ [periplasm] + L-Histidine [periplasm] → H+ [cytosol] + L-Histidine [cytosol] | several | - | ANFKBPLA_01588 or ANFKBPLA_02427 | -
Hypoxanthine transport in via proton symport (periplasm) | H+ [periplasm] + Hypoxanthine [periplasm] → H+ [cytosol] + Hypoxanthine [cytosol] | several | - | ANFKBPLA_02681 | -
Hypoxanthine transport (periplasm) | Hypoxanthine [periplasm] ⇌ Hypoxanthine [cytosol] | several | - | - | -
Isocitrate transport in via proton symport | H+ [periplasm] + Isocitrate [periplasm] → H+ [cytosol] + Isocitrate [cytosol] | several | - | ANFKBPLA_02806 | -
Indole transport via proton symport, irreversible (periplasm) | H+ [periplasm] + Indole [periplasm] → H+ [cytosol] + Indole [cytosol] | several | - | ANFKBPLA_01479 or (ANFKBPLA_00131 and ANFKBPLA_01479) or (ANFKBPLA_01479 and ANFKBPLA_01480) or (ANFKBPLA_00131 and ANFKBPLA_01479 and ANFKBPLA_01480) | -
Inosine transport out via proton antiport (perisplasm) | H+ [periplasm] + Inosine [cytosol] → H+ [cytosol] + Inosine [periplasm] | several | - | ANFKBPLA_02880 | -
Isethionate transport via ABC system (periplasm) | ATP [cytosol] + H2O [cytosol] + Isethionic acid [periplasm] → ADP [cytosol] + H+ [cytosol] + Isethionic acid [cytosol] + Phosphate [cytosol] | several | - | ANFKBPLA_01988 or ANFKBPLA_02598 or (ANFKBPLA_00761 and ANFKBPLA_02597) or (ANFKBPLA_02597 and ANFKBPLA_02598) or (ANFKBPLA_02578 and ANFKBPLA_02597 and ANFKBPLA_02598) | -
L-alanyl-D-glutamate transport in via proton symport (periplasm) | L-alanine-D-glutamate [periplasm] + H+ [periplasm] → L-alanine-D-glutamate [cytosol] + H+ [cytosol] | several | - | ANFKBPLA_02074 | -
L-alanyl-L-glutamate transport in via proton symport (periplasm) | L-alanine-L-glutamate [periplasm] + H+ [periplasm] → L-alanine-L-glutamate [cytosol] + H+ [cytosol] | several | - | ANFKBPLA_02074 | -
L-cysteate transport via ABC system (periplasm) | L-Cysteate [periplasm] + ATP [cytosol] + H2O [cytosol] → L-Cysteate [cytosol] + ADP [cytosol] + H+ [cytosol] + Phosphate [cytosol] | several | - | ANFKBPLA_01988 | -
L-leucine transport via ABC system (periplasm) | ATP [cytosol] + H2O [cytosol] + L-Leucine [periplasm] → ADP [cytosol] + H+ [cytosol] + L-Leucine [cytosol] + Phosphate [cytosol] | several | - | ANFKBPLA_02852 | -
Maltohexaose transport via ABC system (periplasm) | ATP [cytosol] + H2O [cytosol] + Maltohexaose [periplasm] → ADP [cytosol] + H+ [cytosol] + Maltohexaose [cytosol] + Phosphate [cytosol] | several | - | ANFKBPLA_01971 | -
Maltose transport via ABC system (periplasm) | ATP [cytosol] + H2O [cytosol] + Maltose [periplasm] → ADP [cytosol] + H+ [cytosol] + Maltose [cytosol] + Phosphate [cytosol] | several | 3.6.3.19 | ANFKBPLA_01971 | -
Maltose transport via PEP:Pyr PTS (periplasm) | Maltose [periplasm] + Phosphoenolpyruvate [cytosol] → Maltose 6'-phosphate [cytosol] + Pyruvate [cytosol] | several | - | ANFKBPLA_01627 | -
Malate transport via proton symport (2 H) (periplasm) | 2 H+ [periplasm] + L-Malate [periplasm] → 2 H+ [cytosol] + L-Malate [cytosol] | several | - | ANFKBPLA_01535 | -
2-O-alpha-mannosyl-D-glycerate transport via PEP:Pyr PTS (periplasm) | 2(alpha-D-Mannosyl)-D-glycerate [periplasm] + Phosphoenolpyruvate [cytosol] → 2(alpha-D-Mannosyl-6-phosphate)-D-glycerate [cytosol] + Pyruvate [cytosol] | several | - | ANFKBPLA_01627 | -
D-mannose transport via PEP:Pyr PTS (periplasm) | D-Mannose [periplasm] + Phosphoenolpyruvate [cytosol] → D-Mannose 6-phosphate [cytosol] + Pyruvate [cytosol] | several | - | ANFKBPLA_01627 | -
Melibiose transport in via antiport (periplasm) | H+ [periplasm] + Melibiose [cytosol] → H+ [cytosol] + Melibiose [periplasm] | several | - | ANFKBPLA_01396 | -
Methanol reversible transport via diffusion (periplasm) | Methanol [periplasm] ⇌ Methanol [cytosol] | several | - | none (spontaneous) | -
D-methionine transport via ABC system (periplasm) | ATP [cytosol] + H2O [cytosol] + D-Methionine [periplasm] → ADP [cytosol] + H+ [cytosol] + D-Methionine [cytosol] + Phosphate [cytosol] | several | - | ANFKBPLA_00518 or (ANFKBPLA_00518 and ANFKBPLA_02818) | -
L-methionine transport via ABC system (periplasm) | ATP [cytosol] + H2O [cytosol] + L-Methionine [periplasm] → ADP [cytosol] + H+ [cytosol] + L-Methionine [cytosol] + Phosphate [cytosol] | several | - | ANFKBPLA_00518 or ANFKBPLA_02852 or (ANFKBPLA_00518 and ANFKBPLA_02818) | -

Subsystem: Transport, Inner Membrane